AGORA2 Helicobacter pylori GAMchJs136i: Citric acid cycle
Organism: Helicobacter pylori GAMchJs136i
15 reactions and 16 genes.
Reactions are grouped by the subsystem they have in other AGORA2 strains.

1. aconitase (half-reaction A, Citrate hydro-lyase) (ACONTa), EC 4.2.1.3
   Citrate <=> cis-Aconitate + Water  (cytoplasm)
   Genes: HMPREF1436_RS09740

2. aconitase (half-reaction B, Isocitrate hydro-lyase) (ACONTb), EC 4.2.1.3
   cis-Aconitate + Water <=> Isocitrate  (cytoplasm)
   Genes: HMPREF1436_RS09740

3. Isocitrate Dehydrogenase (NADP) (ICDHy), EC 1.1.1.42
   Isocitrate + Nicotinamide adenine dinucleotide phosphate => 2-Oxoglutarate + Carbon dioxide + Nicotinamide adenine dinucleotide phosphate - reduced  (cytoplasm)
   Genes: 1159064.3.935_7.peg

4. 2-oxoglutarate synthase (rev) (OOR2r), EC 1.2.7.3
   Carbon dioxide + Reduced ferredoxin + Succinyl-CoA <=> 2-Oxoglutarate + Coenzyme A + Oxidized ferredoxin + proton  (cytoplasm)
   Genes: 1159064.3.253_15.peg or 1159064.3.254_14.peg or 1159064.3.255_16.peg

5. Oxaloacetate synthase, reversible (OAASr), EC 2.3.3.1, 2.3.3.3, 4.1.3.7
   Citrate + Coenzyme A + proton <=> Acetyl-CoA + Water + Oxaloacetate  (cytoplasm)
   Genes: 1159064.3.934.peg

6. (S)-Malate:FAD oxidoreductase (MALFADO), EC 1.1.5.4
   Flavin adenine dinucleotide oxidized + L-malate <=> Flavin adenine dinucleotide reduced + Oxaloacetate  (cytoplasm)
   Genes: HMPREF1436_RS04205 or WP_001978703.1

7. ITP oxaloacetate carboxy lyase adding ITP phosphoenolpyruvate forming, irreversible (OAACLi)
   ITP(3-) + Oxaloacetate => Carbon dioxide + IDP(3-) + Phosphoenolpyruvate  (cytoplasm)
   Genes: HMPREF1436_RS10265

8. succinate dehyrdogenase (SUCD4), EC 1.3.99.1
   Flavin adenine dinucleotide reduced + Ubiquinone-8 <=> Flavin adenine dinucleotide oxidized + Ubiquinol-8  (cytoplasm)
   Genes: HMPREF1436_RS02655 and HMPREF1436_RS02650

9. fumarate reductase (FRD2), EC 1.3.99.1
   Fumarate + Menaquinol 8 => Menaquinone 8 + Succinate  (cytoplasm)
   Genes: 1159064.3.752_25.peg or 1159064.3.753_22.peg

10. Malate dehydrogenase (menaquinone 8 as acceptor) (MDH3), EC 1.1.5.4
   L-malate + Menaquinone 8 => Menaquinol 8 + Oxaloacetate  (cytoplasm)
   Genes: 1159064.3.1002_40.peg

11. succinate dehydrogenase (SUCD1), EC 1.3.5.2
   Flavin adenine dinucleotide oxidized + Succinate <=> Flavin adenine dinucleotide reduced + Fumarate  (cytoplasm)
   Genes: (HMPREF1436_RS02655 and HMPREF1436_RS02650 and unknown gene) or WP_001978222.1

12. fumarate reductase (FRD3), EC 1.3.99.1
   2-Demethylmenaquinol 8 + Fumarate => 2-Demethylmenaquinone 8 + Succinate  (cytoplasm)
   Genes: 1159064.3.752_25.peg or 1159064.3.753_22.peg

13. fumarate reductase (FRD7), EC 1.3.99.1
   Fumarate + Ubiquinol-8 => Ubiquinone-8 + Succinate  (cytoplasm)

14. Fumarase (FUM), EC 4.2.1.2
   Fumarate + Water <=> L-malate  (cytoplasm)
   Genes: 1159064.3.1630_36.peg

15. Malate dehydrogenase (ubiquinone 8 as acceptor) (MDH2), EC 1.1.5.4
   L-malate + Ubiquinone-8 => Oxaloacetate + Ubiquinol-8  (cytoplasm)
   Genes: 1159064.3.1002_40.peg

Genes: HMPREF1436_RS09740, 1159064.3.752_25.peg, 1159064.3.753_22.peg, 1159064.3.1630_36.peg, 1159064.3.935_7.peg, HMPREF1436_RS04205, WP_001978703.1, 1159064.3.1002_40.peg, HMPREF1436_RS10265, 1159064.3.934.peg, 1159064.3.253_15.peg, 1159064.3.254_14.peg, 1159064.3.255_16.peg, HMPREF1436_RS02655, HMPREF1436_RS02650, WP_001978222.1